Toluene degradation in an organism or community that the file does not name
Subsystem of 1496.1556.PATRIC.KEGGprot.bhi (csbl/cdifficile_diet_interactions), a genome-scale metabolic model of an organism or community that the file does not name. It holds 7 reactions and 4 genes.
The model file names no subsystems; reactions are grouped by the subsystem or pathway that their identifiers have in BiGG, VMH, KEGG or MetaCyc, so a group may be only a fragment of its pathway.
Gene identifiers with a prefix, such as marj:MARI_05380, appear to be sequence matches in KEGG and can belong to other species.

1. Toluene,NADPH:oxogen oxidoreductase (2-hydroxylating) (rxn02540_c), EC 1.14.13.7
   Toluol + NADPH + O2 + H+ → o-Cresol + H2O + NADP  (cytosol)
   Genes: marj:MARI_05380

2. o-Cresol,NADPH:oxogen oxidoreductase (2-hydroxylating) (rxn02577_c), EC 1.14.13.7
   NADPH + O2 + H+ + o-Cresol → 3-Methylcatechol + H2O + NADP  (cytosol)
   Genes: marj:MARI_05380

3. Dienelactone Hydrolase (rxn16084_c), EC 3.1.1.45
   2-Chloro-5-methyl-cis-dienelactone + H2O ⇌ 2-Chloro-5-methylmaleylacetate + H+  (cytosol)
   Genes: pla:Plav_2252 or mgy:MGMSRv2__3679

4. Dienelactone Hydrolase (rxn16082_c), EC 3.1.1.45
   3-Chloro-2-methylmaleylacetate + H+ → 3-Chloro-2-methyldienelactone + H2O  (cytosol)
   Genes: pla:Plav_2252 or mgy:MGMSRv2__3679

5. 4-Methylmuconolactone lyase (decyclizing) (rxn03612_c), EC 5.5.1.1, 5.5.1.7
   4-Methylmuconolactone → H+ + 3-Methyl-cis,cis-muconate  (cytosol)
   Genes: bkw:BkAM31D_16425

6. muconate cycloisomerase (rxn16091_c), EC 5.5.1.1
   3-Methyl-cis,cis-muconate + H+ ⇌ 3-Methylmuconolactone  (cytosol)
   Genes: bkw:BkAM31D_16425

7. 4-Hydroxybenzaldehyde:NADP+ oxidoreductase (rxn00958_c), EC 1.2.1.7
   H2O + NADP + p-Hydroxybenzaldehyde ⇌ NADPH + 2 H+ + 4-Hydroxybenzoate  (cytosol)